SRR9219929.asm1 (Gibbons-Lab/2021_microbiome_course_data): Transport, solvent extrusion
Organism: an organism or community that the file does not name
3 reactions and 2 genes.
The model file names no subsystems; reactions are grouped by the subsystem or pathway that their identifiers have in BiGG, VMH, KEGG or MetaCyc, so a group may be only a fragment of its pathway.

1. Indole 3 acetic acid export  periplasm
   H+ [periplasm] + Indole 3 acetate [cytosol] => H+ [cytosol] + Indole 3 acetate [periplasm]

2. Indole transport out via proton antiport  cytosolexternal
   H+ [periplasm] + Indole [cytosol] => H+ [cytosol] + Indole [extracellular space]
   Genes: k141_80_30

3. Phenylethanol extrusiont via ABC system
   ATP [cytosol] + H2O [cytosol] + Phenylethyl alcohol [cytosol] => ADP [cytosol] + H+ [cytosol] + Phenylethyl alcohol [extracellular space] + Phosphate [cytosol]
   Genes: k141_56_28